Metabolic pathways - Enterococcus faecium Aus0085 (part 1 of 4)
KEGG pathway efau01100
Organism: Enterococcus faecium Aus0085 (Prokaryotes > Bacteria > Bacilli > Enterococcus)
Genes are placed on KEGG's reference pathway by orthology. The organism may not use every step.
Class: Pathway map

Fatty acid biosynthesis, elongation (module M00083, complete in this genome):
1) Acetyl-[acyl-carrier protein] + Malonyl-[acyl-carrier protein] <=> Acetoacetyl-[acp]. Acetyl-[acyl-carrier protein] + Malonyl-[acyl-carrier protein] <=> Acetoacetyl-[acp] + CO2 + Acyl-carrier protein (R04355, EC 2.3.1.179). Catalysed by 3-oxoacyl-[acyl-carrier-protein] synthase II: EFAU085_01017.
2) Acetoacetyl-[acp] <=> (3R)-3-Hydroxybutanoyl-[acyl-carrier protein]. (3R)-3-Hydroxybutanoyl-[acyl-carrier protein] + NADP+ <=> Acetoacetyl-[acp] + NADPH + H+ (R04533, EC 1.1.1.100). Catalysed by 3-oxoacyl-[acyl-carrier protein] reductase: EFAU085_00126, EFAU085_01016.
3) (3R)-3-Hydroxybutanoyl-[acyl-carrier protein] <=> But-2-enoyl-[acyl-carrier protein]. (3R)-3-Hydroxybutanoyl-[acyl-carrier protein] <=> But-2-enoyl-[acyl-carrier protein] + H2O (R04428, EC 4.2.1.59). Catalysed by 3-hydroxyacyl-[acyl-carrier-protein] dehydratase: fabZ2 (EFAU085_01019), fabZ1 (EFAU085_01320).
4) But-2-enoyl-[acyl-carrier protein] <=> Butyryl-[acp]. Butyryl-[acp] + NAD+ <=> But-2-enoyl-[acyl-carrier protein] + NADH + H+ (R04429, EC 1.3.1.9). Catalysed by enoyl-[acyl-carrier protein] reductase I: fabI (EFAU085_01319). Alternatively: Butyryl-[acp] + NADP+ <=> But-2-enoyl-[acyl-carrier protein] + NADPH + H+ (R04430, EC 1.3.1.10). Catalysed by enoyl-[acyl-carrier protein] reductase I: fabI.
5) Butyryl-[acp] + Malonyl-[acyl-carrier protein] <=> 3-Oxohexanoyl-[acp]. Butyryl-[acp] + Malonyl-[acyl-carrier protein] <=> 3-Oxohexanoyl-[acp] + CO2 + Acyl-carrier protein (R04952, EC 2.3.1.179). Catalysed by 3-oxoacyl-[acyl-carrier-protein] synthase II: EFAU085_01017.
6) 3-Oxohexanoyl-[acp] <=> (3R)-3-Hydroxyhexanoyl-[acyl-carrier protein]. (3R)-3-Hydroxyhexanoyl-[acyl-carrier protein] + NADP+ <=> 3-Oxohexanoyl-[acp] + NADPH + H+ (R04953, EC 1.1.1.100). Catalysed by 3-oxoacyl-[acyl-carrier protein] reductase: EFAU085_00126, EFAU085_01016.
7) (3R)-3-Hydroxyhexanoyl-[acyl-carrier protein] <=> trans-Hex-2-enoyl-[acp]. (3R)-3-Hydroxyhexanoyl-[acyl-carrier protein] <=> trans-Hex-2-enoyl-[acp] + H2O (R04954, EC 4.2.1.59). Catalysed by 3-hydroxyacyl-[acyl-carrier-protein] dehydratase: fabZ2, fabZ1.
8) trans-Hex-2-enoyl-[acp] <=> Hexanoyl-[acp]. Hexanoyl-[acp] + NAD+ <=> trans-Hex-2-enoyl-[acp] + NADH + H+ (R04955, EC 1.3.1.9). Catalysed by enoyl-[acyl-carrier protein] reductase I: fabI. Alternatively: Hexanoyl-[acp] + NADP+ <=> trans-Hex-2-enoyl-[acp] + NADPH + H+ (R04956, EC 1.3.1.10). Catalysed by enoyl-[acyl-carrier protein] reductase I: fabI.
9) Hexanoyl-[acp] + Malonyl-[acyl-carrier protein] <=> 3-Oxooctanoyl-[acp]. Hexanoyl-[acp] + Malonyl-[acyl-carrier protein] <=> 3-Oxooctanoyl-[acp] + CO2 + Acyl-carrier protein (R04957, EC 2.3.1.179). Catalysed by 3-oxoacyl-[acyl-carrier-protein] synthase II: EFAU085_01017.
10) 3-Oxooctanoyl-[acp] <=> (3R)-3-Hydroxyoctanoyl-[acyl-carrier protein]. (3R)-3-Hydroxyoctanoyl-[acyl-carrier protein] + NADP+ <=> 3-Oxooctanoyl-[acp] + NADPH + H+ (R04536, EC 1.1.1.100). Catalysed by 3-oxoacyl-[acyl-carrier protein] reductase: EFAU085_00126, EFAU085_01016.
11) (3R)-3-Hydroxyoctanoyl-[acyl-carrier protein] <=> trans-Oct-2-enoyl-[acp]. (3R)-3-Hydroxyoctanoyl-[acyl-carrier protein] <=> trans-Oct-2-enoyl-[acp] + H2O (R04537, EC 4.2.1.59). Catalysed by 3-hydroxyacyl-[acyl-carrier-protein] dehydratase: fabZ2, fabZ1.
12) trans-Oct-2-enoyl-[acp] <=> Octanoyl-[acp]. Octanoyl-[acp] + NAD+ <=> trans-Oct-2-enoyl-[acp] + NADH + H+ (R04958, EC 1.3.1.9). Catalysed by enoyl-[acyl-carrier protein] reductase I: fabI. Alternatively: Octanoyl-[acp] + NADP+ <=> trans-Oct-2-enoyl-[acp] + NADPH + H+ (R04959, EC 1.3.1.10). Catalysed by enoyl-[acyl-carrier protein] reductase I: fabI.
13) Octanoyl-[acp] + Malonyl-[acyl-carrier protein] <=> 3-Oxodecanoyl-[acp]. Octanoyl-[acp] + Malonyl-[acyl-carrier protein] <=> 3-Oxodecanoyl-[acp] + CO2 + Acyl-carrier protein (R04960, EC 2.3.1.179). Catalysed by 3-oxoacyl-[acyl-carrier-protein] synthase II: EFAU085_01017.
14) 3-Oxodecanoyl-[acp] <=> (3R)-3-Hydroxydecanoyl-[acyl-carrier protein]. (3R)-3-Hydroxydecanoyl-[acyl-carrier protein] + NADP+ <=> 3-Oxodecanoyl-[acp] + NADPH (R04534, EC 1.1.1.100). Catalysed by 3-oxoacyl-[acyl-carrier protein] reductase: EFAU085_00126, EFAU085_01016.
15) (3R)-3-Hydroxydecanoyl-[acyl-carrier protein] <=> trans-Dec-2-enoyl-[acp]. (3R)-3-Hydroxydecanoyl-[acyl-carrier protein] <=> trans-Dec-2-enoyl-[acp] + H2O (R04535, EC 4.2.1.59). Catalysed by 3-hydroxyacyl-[acyl-carrier-protein] dehydratase: fabZ2, fabZ1.
16) trans-Dec-2-enoyl-[acp] <=> Decanoyl-[acp]. Decanoyl-[acp] + NAD+ <=> trans-Dec-2-enoyl-[acp] + NADH + H+ (R04961, EC 1.3.1.9). Catalysed by enoyl-[acyl-carrier protein] reductase I: fabI. Alternatively: Decanoyl-[acp] + NADP+ <=> trans-Dec-2-enoyl-[acp] + NADPH + H+ (R04962, EC 1.3.1.10). Catalysed by enoyl-[acyl-carrier protein] reductase I: fabI.
17) Decanoyl-[acp] + Malonyl-[acyl-carrier protein] <=> 3-Oxododecanoyl-[acp]. Decanoyl-[acp] + Malonyl-[acyl-carrier protein] <=> 3-Oxododecanoyl-[acp] + CO2 + Acyl-carrier protein (R04963, EC 2.3.1.179). Catalysed by 3-oxoacyl-[acyl-carrier-protein] synthase II: EFAU085_01017.
18) 3-Oxododecanoyl-[acp] <=> (3R)-3-Hydroxydodecanoyl-[acyl-carrier protein]. (3R)-3-Hydroxydodecanoyl-[acyl-carrier protein] + NADP+ <=> 3-Oxododecanoyl-[acp] + NADPH + H+ (R04964, EC 1.1.1.100). Catalysed by 3-oxoacyl-[acyl-carrier protein] reductase: EFAU085_00126, EFAU085_01016.
19) (3R)-3-Hydroxydodecanoyl-[acyl-carrier protein] <=> trans-Dodec-2-enoyl-[acp]. (3R)-3-Hydroxydodecanoyl-[acyl-carrier protein] <=> trans-Dodec-2-enoyl-[acp] + H2O (R04965, EC 4.2.1.59). Catalysed by 3-hydroxyacyl-[acyl-carrier-protein] dehydratase: fabZ2, fabZ1.
20) trans-Dodec-2-enoyl-[acp] <=> Dodecanoyl-[acyl-carrier protein]. Dodecanoyl-[acyl-carrier protein] + NAD+ <=> trans-Dodec-2-enoyl-[acp] + NADH + H+ (R04724, EC 1.3.1.9). Catalysed by enoyl-[acyl-carrier protein] reductase I: fabI. Alternatively: Dodecanoyl-[acyl-carrier protein] + NADP+ <=> trans-Dodec-2-enoyl-[acp] + NADPH + H+ (R04725, EC 1.3.1.10). Catalysed by enoyl-[acyl-carrier protein] reductase I: fabI.
21) Dodecanoyl-[acyl-carrier protein] + Malonyl-[acyl-carrier protein] <=> 3-Oxotetradecanoyl-[acp]. Dodecanoyl-[acyl-carrier protein] + Malonyl-[acyl-carrier protein] <=> 3-Oxotetradecanoyl-[acp] + CO2 + Acyl-carrier protein (R04726, EC 2.3.1.179). Catalysed by 3-oxoacyl-[acyl-carrier-protein] synthase II: EFAU085_01017.
22) 3-Oxotetradecanoyl-[acp] <=> (3R)-3-Hydroxytetradecanoyl-[acyl-carrier protein]. (3R)-3-Hydroxytetradecanoyl-[acyl-carrier protein] + NADP+ <=> 3-Oxotetradecanoyl-[acp] + NADPH + H+ (R04566, EC 1.1.1.100). Catalysed by 3-oxoacyl-[acyl-carrier protein] reductase: EFAU085_00126, EFAU085_01016.
23) (3R)-3-Hydroxytetradecanoyl-[acyl-carrier protein] <=> trans-Tetradec-2-enoyl-[acp]. (3R)-3-Hydroxytetradecanoyl-[acyl-carrier protein] <=> trans-Tetradec-2-enoyl-[acp] + H2O (R04568, EC 4.2.1.59). Catalysed by 3-hydroxyacyl-[acyl-carrier-protein] dehydratase: fabZ2, fabZ1.
24) trans-Tetradec-2-enoyl-[acp] <=> Tetradecanoyl-[acp]. Tetradecanoyl-[acp] + NAD+ <=> trans-Tetradec-2-enoyl-[acp] + NADH + H+ (R04966, EC 1.3.1.9). Catalysed by enoyl-[acyl-carrier protein] reductase I: fabI. Alternatively: Tetradecanoyl-[acp] + NADP+ <=> trans-Tetradec-2-enoyl-[acp] + NADPH + H+ (R04967, EC 1.3.1.10). Catalysed by enoyl-[acyl-carrier protein] reductase I: fabI.
25) Tetradecanoyl-[acp] + Malonyl-[acyl-carrier protein] <=> 3-Oxohexadecanoyl-[acp]. Tetradecanoyl-[acp] + Malonyl-[acyl-carrier protein] <=> 3-Oxohexadecanoyl-[acp] + CO2 + Acyl-carrier protein (R04968, EC 2.3.1.179). Catalysed by 3-oxoacyl-[acyl-carrier-protein] synthase II: EFAU085_01017.
26) 3-Oxohexadecanoyl-[acp] <=> (3R)-3-Hydroxypalmitoyl-[acyl-carrier protein]. (3R)-3-Hydroxypalmitoyl-[acyl-carrier protein] + NADP+ <=> 3-Oxohexadecanoyl-[acp] + NADPH + H+ (R04543, EC 1.1.1.100). Catalysed by 3-oxoacyl-[acyl-carrier protein] reductase: EFAU085_00126, EFAU085_01016.
27) (3R)-3-Hydroxypalmitoyl-[acyl-carrier protein] <=> trans-Hexadec-2-enoyl-[acp]. (3R)-3-Hydroxypalmitoyl-[acyl-carrier protein] <=> trans-Hexadec-2-enoyl-[acp] + H2O (R04544, EC 4.2.1.59). Catalysed by 3-hydroxyacyl-[acyl-carrier-protein] dehydratase: fabZ2, fabZ1.
28) trans-Hexadec-2-enoyl-[acp] <=> Hexadecanoyl-[acp]. Hexadecanoyl-[acp] + NAD+ <=> trans-Hexadec-2-enoyl-[acp] + NADH + H+ (R04969, EC 1.3.1.9). Catalysed by enoyl-[acyl-carrier protein] reductase I: fabI. Alternatively: Hexadecanoyl-[acp] + NADP+ <=> trans-Hexadec-2-enoyl-[acp] + NADPH + H+ (R04970, EC 1.3.1.10). Catalysed by enoyl-[acyl-carrier protein] reductase I: fabI.

De novo purine biosynthesis, PRPP + glutamine => IMP (module M00048, complete in this genome):
1) 5-Phospho-alpha-D-ribose 1-diphosphate + L-Glutamine <=> 5-Phosphoribosylamine. 5-Phosphoribosylamine + Diphosphate + L-Glutamate <=> L-Glutamine + 5-Phospho-alpha-D-ribose 1-diphosphate + H2O (R01072, EC 2.4.2.14). Catalysed by amidophosphoribosyltransferase: EFAU085_01238.
2) 5-Phosphoribosylamine <=> 5'-Phosphoribosylglycinamide. ATP + 5-Phosphoribosylamine + Glycine <=> ADP + Orthophosphate + 5'-Phosphoribosylglycinamide (R04144, EC 6.3.4.13). Catalysed by phosphoribosylamine---glycine ligase: EFAU085_01242.
3) 5'-Phosphoribosylglycinamide <=> 5'-Phosphoribosyl-N-formylglycinamide. 10-Formyltetrahydrofolate + 5'-Phosphoribosylglycinamide <=> Tetrahydrofolate + 5'-Phosphoribosyl-N-formylglycinamide (R04325, EC 2.1.2.2). Catalysed by phosphoribosylglycinamide formyltransferase 1: EFAU085_01240.
4) 5'-Phosphoribosyl-N-formylglycinamide <=> 2-(Formamido)-N1-(5'-phosphoribosyl)acetamidine. ATP + 5'-Phosphoribosyl-N-formylglycinamide + L-Glutamine + H2O <=> ADP + Orthophosphate + 2-(Formamido)-N1-(5'-phosphoribosyl)acetamidine + L-Glutamate (R04463, EC 6.3.5.3). Catalysed by phosphoribosylformylglycinamidine synthase subunit PurS: EFAU085_01235; phosphoribosylformylglycinamidine synthase subunit PurQ / glutaminase: purQ (EFAU085_01236); phosphoribosylformylglycinamidine synthase subunit PurL: EFAU085_01237.
5) 2-(Formamido)-N1-(5'-phosphoribosyl)acetamidine <=> Aminoimidazole ribotide. ATP + 2-(Formamido)-N1-(5'-phosphoribosyl)acetamidine <=> ADP + Orthophosphate + Aminoimidazole ribotide (R04208, EC 6.3.3.1). Catalysed by phosphoribosylformylglycinamidine cyclo-ligase: EFAU085_01239.
6) Aminoimidazole ribotide <=> 5-Carboxyamino-1-(5-phospho-D-ribosyl)imidazole. ATP + Aminoimidazole ribotide + HCO3- <=> ADP + Orthophosphate + 5-Carboxyamino-1-(5-phospho-D-ribosyl)imidazole (R07404, EC 6.3.4.18). Catalysed by 5-(carboxyamino)imidazole ribonucleotide synthase: EFAU085_01230.
7) 5-Carboxyamino-1-(5-phospho-D-ribosyl)imidazole <=> 1-(5-Phospho-D-ribosyl)-5-amino-4-imidazolecarboxylate (R07405, EC 5.4.99.18). Catalysed by 5-(carboxyamino)imidazole ribonucleotide mutase: EFAU085_01229.
8) 1-(5-Phospho-D-ribosyl)-5-amino-4-imidazolecarboxylate <=> 1-(5'-Phosphoribosyl)-5-amino-4-(N-succinocarboxamide)-imidazole. ATP + 1-(5-Phospho-D-ribosyl)-5-amino-4-imidazolecarboxylate + L-Aspartate <=> ADP + Orthophosphate + 1-(5'-Phosphoribosyl)-5-amino-4-(N-succinocarboxamide)-imidazole (R04591, EC 6.3.2.6). Catalysed by phosphoribosylaminoimidazole-succinocarboxamide synthase: purC (EFAU085_01234).
9) 1-(5'-Phosphoribosyl)-5-amino-4-(N-succinocarboxamide)-imidazole <=> 1-(5'-Phosphoribosyl)-5-amino-4-imidazolecarboxamide. 1-(5'-Phosphoribosyl)-5-amino-4-(N-succinocarboxamide)-imidazole <=> Fumarate + 1-(5'-Phosphoribosyl)-5-amino-4-imidazolecarboxamide (R04559, EC 4.3.2.2). Catalysed by adenylosuccinate lyase: purB (EFAU085_01231).
10) 1-(5'-Phosphoribosyl)-5-amino-4-imidazolecarboxamide <=> 1-(5'-Phosphoribosyl)-5-formamido-4-imidazolecarboxamide. 10-Formyltetrahydrofolate + 1-(5'-Phosphoribosyl)-5-amino-4-imidazolecarboxamide <=> Tetrahydrofolate + 1-(5'-Phosphoribosyl)-5-formamido-4-imidazolecarboxamide (R04560, EC 2.1.2.3). Catalysed by phosphoribosylaminoimidazolecarboxamide formyltransferase / IMP cyclohydrolase: purH (EFAU085_01241).
11) 1-(5'-Phosphoribosyl)-5-formamido-4-imidazolecarboxamide <=> IMP. IMP + H2O <=> 1-(5'-Phosphoribosyl)-5-formamido-4-imidazolecarboxamide (R01127, EC 3.5.4.10). Catalysed by phosphoribosylaminoimidazolecarboxamide formyltransferase / IMP cyclohydrolase: purH.

Glycolysis (Embden-Meyerhof pathway), glucose => pyruvate (module M00001, complete in this genome):
1) alpha-D-Glucose <=> alpha-D-Glucose 6-phosphate. ATP + alpha-D-Glucose <=> ADP + alpha-D-Glucose 6-phosphate (R01786, EC 2.7.1.2). Catalysed by glucokinase: EFAU085_01775.
2) alpha-D-Glucose 6-phosphate <=> D-Fructose 6-phosphate (R13199, EC 5.3.1.9). Catalysed by glucose-6-phosphate isomerase: pgi (EFAU085_01806).
3) D-Fructose 6-phosphate <=> D-Fructose 1,6-bisphosphate. ATP + D-Fructose 6-phosphate <=> ADP + D-Fructose 1,6-bisphosphate (R00756, EC 2.7.1.11). Catalysed by 6-phosphofructokinase 1: pfkA (EFAU085_01044).
4) D-Fructose 1,6-bisphosphate <=> Glycerone phosphate + D-Glyceraldehyde 3-phosphate (R01068, EC 4.1.2.13). Catalysed by fructose-bisphosphate aldolase, class II: EFAU085_00294, fba (EFAU085_00643), EFAU085_00649.
5) Glycerone phosphate <=> D-Glyceraldehyde 3-phosphate. D-Glyceraldehyde 3-phosphate <=> Glycerone phosphate (R01015, EC 5.3.1.1). Catalysed by triosephosphate isomerase (TIM): tpiA (EFAU085_02100).
6) D-Glyceraldehyde 3-phosphate <=> 3-Phospho-D-glyceroyl phosphate. D-Glyceraldehyde 3-phosphate + Orthophosphate + NAD+ <=> 3-Phospho-D-glyceroyl phosphate + NADH + H+ (R01061, EC 1.2.1.12). Catalysed by glyceraldehyde 3-phosphate dehydrogenase (phosphorylating): EFAU085_01325, EFAU085_02102.
7) 3-Phospho-D-glyceroyl phosphate <=> 3-Phospho-D-glycerate. ATP + 3-Phospho-D-glycerate <=> ADP + 3-Phospho-D-glyceroyl phosphate (R01512, EC 2.7.2.3). Catalysed by phosphoglycerate kinase: pgk (EFAU085_02101).
8) 3-Phospho-D-glycerate <=> 2-Phospho-D-glycerate. 2-Phospho-D-glycerate <=> 3-Phospho-D-glycerate (R01518, EC 5.4.2.11). Catalysed by 2,3-bisphosphoglycerate-dependent phosphoglycerate mutase: EFAU085_00050, EFAU085_01647.
9) 2-Phospho-D-glycerate <=> Phosphoenolpyruvate. 2-Phospho-D-glycerate <=> Phosphoenolpyruvate + H2O (R00658, EC 4.2.1.11). Catalysed by enolase 1/2/3: eno (EFAU085_02099).
10) Phosphoenolpyruvate <=> Pyruvate. ATP + Pyruvate <=> ADP + Phosphoenolpyruvate (R00200, EC 2.7.1.40). Catalysed by pyruvate kinase: EFAU085_01045.

Deoxyribonucleotide biosynthesis, ADP/GDP/CDP/UDP => dATP/dGTP/dCTP/dUTP (module M00053, complete in this genome):
1) ADP <=> dADP. dADP + Thioredoxin disulfide + H2O <=> Thioredoxin + ADP (R02017, EC 1.17.4.1). Catalysed by ribonucleoside-diphosphate reductase alpha chain: EFAU085_02521; ribonucleoside-diphosphate reductase beta chain: EFAU085_02522.
2) dADP <=> dATP. ATP + dADP <=> ADP + dATP (R01137, EC 2.7.4.6). Catalysed by nucleoside-diphosphate kinase: EFAU085_00564.
3) New starting compound: GDP <=> dGDP. dGDP + Thioredoxin disulfide + H2O <=> GDP + Thioredoxin (R02019, EC 1.17.4.1). Catalysed by ribonucleoside-diphosphate reductase alpha chain: EFAU085_02521; ribonucleoside-diphosphate reductase beta chain: EFAU085_02522.
4) dGDP <=> dGTP. ATP + dGDP <=> ADP + dGTP (R01857, EC 2.7.4.6). Catalysed by nucleoside-diphosphate kinase: EFAU085_00564.
5) New starting compound: CDP <=> dCDP. dCDP + Thioredoxin disulfide + H2O <=> Thioredoxin + CDP (R02024, EC 1.17.4.1). Catalysed by ribonucleoside-diphosphate reductase alpha chain: EFAU085_02521; ribonucleoside-diphosphate reductase beta chain: EFAU085_02522.
6) dCDP <=> dCTP. ATP + dCDP <=> ADP + dCTP (R02326, EC 2.7.4.6). Catalysed by nucleoside-diphosphate kinase: EFAU085_00564.
7) New starting compound: UDP <=> dUDP. dUDP + Thioredoxin disulfide + H2O <=> Thioredoxin + UDP (R02018, EC 1.17.4.1). Catalysed by ribonucleoside-diphosphate reductase alpha chain: EFAU085_02521; ribonucleoside-diphosphate reductase beta chain: EFAU085_02522.
8) dUDP <=> dUTP. ATP + dUDP <=> ADP + dUTP (R02331, EC 2.7.4.6). Catalysed by nucleoside-diphosphate kinase: EFAU085_00564.

Gluconeogenesis, oxaloacetate => fructose-6P (module M00003, complete in this genome):
1) Oxaloacetate <=> Phosphoenolpyruvate. ATP + Oxaloacetate <=> ADP + Phosphoenolpyruvate + CO2 (R00341, EC 4.1.1.49). Catalysed by phosphoenolpyruvate carboxykinase (ATP): EFAU085_00435.
2) Phosphoenolpyruvate <=> 2-Phospho-D-glycerate. Reaction R00658 (eno), as in step 9 of module M00001.
3) 2-Phospho-D-glycerate <=> 3-Phospho-D-glycerate. Reaction R01518 (EFAU085_00050, EFAU085_01647), as in step 8 of module M00001.
4) 3-Phospho-D-glycerate <=> 3-Phospho-D-glyceroyl phosphate. Reaction R01512 (pgk), as in step 7 of module M00001.
5) 3-Phospho-D-glyceroyl phosphate <=> D-Glyceraldehyde 3-phosphate. Reaction R01061 (EFAU085_01325, EFAU085_02102), as in step 6 of module M00001.
6) D-Glyceraldehyde 3-phosphate <=> Glycerone phosphate. Reaction R01015 (tpiA), as in step 5 of module M00001.
7) Glycerone phosphate + D-Glyceraldehyde 3-phosphate <=> D-Fructose 1,6-bisphosphate. Reaction R01068 (EFAU085_00294, fba, EFAU085_00649), as in step 4 of module M00001.
8) D-Fructose 1,6-bisphosphate <=> D-Fructose 6-phosphate. D-Fructose 1,6-bisphosphate + H2O <=> D-Fructose 6-phosphate + Orthophosphate (R00762, EC 3.1.3.11). Catalysed by fructose-1,6-bisphosphatase III: EFAU085_02129.

UDP-MurNAc biosynthesis, Fru-6P => UDP-MurNAc (module M00995, complete in this genome):
1) D-Fructose 6-phosphate <=> D-Glucosamine 6-phosphate. L-Glutamine + D-Fructose 6-phosphate <=> L-Glutamate + D-Glucosamine 6-phosphate (R00768, EC 2.6.1.16). Catalysed by glutamine---fructose-6-phosphate transaminase (isomerizing): EFAU085_01693.
2) D-Glucosamine 6-phosphate <=> alpha-D-Glucosamine 1-phosphate. alpha-D-Glucosamine 1-phosphate <=> D-Glucosamine 6-phosphate (R02060, EC 5.4.2.10). Catalysed by phosphoglucosamine mutase: glmM (EFAU085_01694).
3) alpha-D-Glucosamine 1-phosphate <=> N-Acetyl-alpha-D-glucosamine 1-phosphate. Acetyl-CoA + alpha-D-Glucosamine 1-phosphate <=> CoA + N-Acetyl-alpha-D-glucosamine 1-phosphate (R05332, EC 2.3.1.157). Catalysed by bifunctional UDP-N-acetylglucosamine pyrophosphorylase / glucosamine-1-phosphate N-acetyltransferase: glmU (EFAU085_02718).
4) N-Acetyl-alpha-D-glucosamine 1-phosphate <=> UDP-N-acetyl-alpha-D-glucosamine. UTP + N-Acetyl-alpha-D-glucosamine 1-phosphate <=> Diphosphate + UDP-N-acetyl-alpha-D-glucosamine (R00416, EC 2.7.7.23). Catalysed by bifunctional UDP-N-acetylglucosamine pyrophosphorylase / glucosamine-1-phosphate N-acetyltransferase: glmU.
5) UDP-N-acetyl-alpha-D-glucosamine <=> UDP-N-acetyl-3-(1-carboxyvinyl)-D-glucosamine. Phosphoenolpyruvate + UDP-N-acetyl-alpha-D-glucosamine <=> UDP-N-acetyl-3-(1-carboxyvinyl)-D-glucosamine + Orthophosphate (R00660, EC 2.5.1.7). Catalysed by UDP-N-acetylglucosamine 1-carboxyvinyltransferase: murA1 (EFAU085_00644), murA2 (EFAU085_02079).
6) UDP-N-acetyl-3-(1-carboxyvinyl)-D-glucosamine <=> UDP-N-acetylmuramate. UDP-N-acetylmuramate + NAD+ <=> UDP-N-acetyl-3-(1-carboxyvinyl)-D-glucosamine + NADH + H+ (R03191, EC 1.3.1.98). Catalysed by UDP-N-acetylmuramate dehydrogenase: murB (EFAU085_00606). Alternatively: UDP-N-acetylmuramate + NADP+ <=> UDP-N-acetyl-3-(1-carboxyvinyl)-D-glucosamine + NADPH + H+ (R03192, EC 1.3.1.98). Catalysed by UDP-N-acetylmuramate dehydrogenase: murB.

Pyrimidine deoxyribonucleotide biosynthesis, UDP => dTTP (module M00938, complete in this genome):
1) UDP <=> dUDP. Reaction R02018 (EFAU085_02521, EFAU085_02522), as in step 7 of module M00053.
2) dUDP <=> dUTP. Reaction R02331 (EFAU085_00564), as in step 8 of module M00053.
3) dUTP <=> dUMP. dUTP + H2O <=> dUMP + Diphosphate (R02100, EC 3.6.1.23). Catalysed by dUTP diphosphatase: EFAU085_02746.
4) dUMP <=> dTMP. dUMP + 5,10-Methylenetetrahydrofolate <=> Dihydrofolate + dTMP (R02101, EC 2.1.1.45). Catalysed by thymidylate synthase: thyA (EFAU085_01147).
5) dTMP <=> dTDP. ATP + dTMP <=> ADP + dTDP (R02094, EC 2.7.4.9). Catalysed by dTMP kinase: tmk (EFAU085_00661).
6) dTDP <=> dTTP. ATP + dTDP <=> ADP + dTTP (R02093, EC 2.7.4.6). Catalysed by nucleoside-diphosphate kinase: EFAU085_00564.

Guanine ribonucleotide biosynthesis, IMP => GDP,GTP (module M00050, complete in this genome):
1) IMP <=> Xanthosine 5'-phosphate. IMP + NAD+ + H2O <=> Xanthosine 5'-phosphate + NADH + H+ (R01130, EC 1.1.1.205). Catalysed by IMP dehydrogenase: guaB (EFAU085_02913).
2) Xanthosine 5'-phosphate <=> GMP. ATP + Xanthosine 5'-phosphate + Ammonia <=> AMP + Diphosphate + GMP (R01230, EC 6.3.5.2). Catalysed by GMP synthase (glutamine-hydrolysing): EFAU085_00036. Alternatively: ATP + Xanthosine 5'-phosphate + L-Glutamine + H2O <=> AMP + Diphosphate + GMP + L-Glutamate (R01231, EC 6.3.5.2). Catalysed by GMP synthase (glutamine-hydrolysing): EFAU085_00036.
3) GMP <=> GDP. ATP + GMP <=> ADP + GDP (R00332, EC 2.7.4.8). Catalysed by guanylate kinase: EFAU085_01446, gmk (EFAU085_02710).
4) GDP <=> GTP. ATP + GDP <=> ADP + GTP (R00330, EC 2.7.4.6). Catalysed by nucleoside-diphosphate kinase: EFAU085_00564.

Pyrimidine ribonucleotide biosynthesis, UMP => UDP/UTP,CDP/CTP (module M00052, complete in this genome):
1) UMP <=> UDP. ATP + UMP <=> ADP + UDP (R00158, EC 2.7.4.22). Catalysed by uridylate kinase: pyrH (EFAU085_01751).
2) UDP <=> UTP. ATP + UDP <=> ADP + UTP (R00156, EC 2.7.4.6). Catalysed by nucleoside-diphosphate kinase: EFAU085_00564.
3) UTP <=> CTP. ATP + UTP + Ammonia <=> ADP + Orthophosphate + CTP (R00571, EC 6.3.4.2). Catalysed by CTP synthase: pyrG (EFAU085_00642). Alternatively: ATP + UTP + L-Glutamine + H2O <=> ADP + Orthophosphate + CTP + L-Glutamate (R00573, EC 6.3.4.2). Catalysed by CTP synthase: pyrG.
4) CTP <=> CDP. ATP + CDP <=> ADP + CTP (R00570, EC 2.7.4.6). Catalysed by nucleoside-diphosphate kinase: EFAU085_00564.

Glucuronate degradation, glucuronate => pyruvate + glyceraldehyde-3P (module M00061, complete in this genome):
1) D-Glucuronate <=> D-Fructuronate (R01482, EC 5.3.1.12). Catalysed by glucuronate isomerase: EFAU085_01577, EFAU085_02629.
2) D-Fructuronate <=> D-Mannonate. D-Mannonate + NAD+ <=> D-Fructuronate + NADH + H+ (R02454, EC 1.1.1.57). Catalysed by fructuronate reductase: EFAU085_01472, EFAU085_01579.
3) D-Mannonate <=> 2-Dehydro-3-deoxy-D-gluconate. D-Mannonate <=> 2-Dehydro-3-deoxy-D-gluconate + H2O (R05606, EC 4.2.1.8). Catalysed by mannonate dehydratase: uxuA (EFAU085_01471), uxuA_1 (EFAU085_01530), uxuA_2 (EFAU085_01578).
4) 2-Dehydro-3-deoxy-D-gluconate <=> 2-Dehydro-3-deoxy-6-phospho-D-gluconate. ATP + 2-Dehydro-3-deoxy-D-gluconate <=> ADP + 2-Dehydro-3-deoxy-6-phospho-D-gluconate (R01541, EC 2.7.1.45). Catalysed by 2-dehydro-3-deoxygluconokinase: EFAU085_00212.
5) 2-Dehydro-3-deoxy-6-phospho-D-gluconate <=> Pyruvate + D-Glyceraldehyde 3-phosphate. 2-Dehydro-3-deoxy-6-phospho-D-gluconate <=> D-Glyceraldehyde 3-phosphate + Pyruvate (R05605, EC 4.1.2.14). Catalysed by 2-dehydro-3-deoxyphosphogluconate aldolase / (4S)-4-hydroxy-2-oxoglutarate aldolase: EFAU085_00211, EFAU085_01576.

Pentose phosphate pathway, oxidative phase, glucose-6P => ribulose-5P (module M00006, complete in this genome):
1) beta-D-Glucose 6-phosphate <=> D-Glucono-1,5-lactone 6-phosphate. beta-D-Glucose 6-phosphate + NADP+ <=> D-Glucono-1,5-lactone 6-phosphate + NADPH + H+ (R02736, EC 1.1.1.363, 1.1.1.49). Catalysed by glucose-6-phosphate 1-dehydrogenase: EFAU085_00848. Alternatively: beta-D-Glucose 6-phosphate + NAD+ <=> D-Glucono-1,5-lactone 6-phosphate + NADH + H+ (R10907, EC 1.1.1.363). Catalysed by glucose-6-phosphate 1-dehydrogenase: EFAU085_00848.
2) D-Glucono-1,5-lactone 6-phosphate <=> 6-Phospho-D-gluconate. D-Glucono-1,5-lactone 6-phosphate + H2O <=> 6-Phospho-D-gluconate (R02035, EC 3.1.1.31). Catalysed by 6-phosphogluconolactonase: EFAU085_02398.
3) 6-Phospho-D-gluconate <=> D-Ribulose 5-phosphate. 6-Phospho-D-gluconate + NADP+ <=> D-Ribulose 5-phosphate + CO2 + NADPH + H+ (R01528, EC 1.1.1.44). Catalysed by 6-phosphogluconate dehydrogenase: gnd (EFAU085_01050), EFAU085_01540. Alternatively: 6-Phospho-D-gluconate + NAD+ <=> D-Ribulose 5-phosphate + CO2 + NADH + H+ (R10221, EC 1.1.1.343). Catalysed by 6-phosphogluconate dehydrogenase: gnd, EFAU085_01540.

Ascorbate degradation, ascorbate => D-xylulose-5P (module M00550, complete in this genome):
1) Ascorbate <=> L-Ascorbate 6-phosphate. Protein N(pi)-phospho-L-histidine + Ascorbate <=> Protein histidine + L-Ascorbate 6-phosphate (R07671, EC 2.7.1.194). Catalysed by ascorbate PTS system EIIA or EIIAB component: EFAU085_01066; ascorbate PTS system EIIB component: EFAU085_00291, EFAU085_01068, EFAU085_01408; ascorbate PTS system EIIC component: EFAU085_00292, EFAU085_01067, EFAU085_01407.
2) L-Ascorbate 6-phosphate <=> 3-Dehydro-L-gulonate 6-phosphate. L-Ascorbate 6-phosphate + H2O <=> 3-Dehydro-L-gulonate 6-phosphate (R07677, EC 3.1.1.-). Catalysed by L-ascorbate 6-phosphate lactonase: ulaG (EFAU085_01065).
3) 3-Dehydro-L-gulonate 6-phosphate <=> L-Xylulose 5-phosphate. 3-Dehydro-L-gulonate 6-phosphate + H+ <=> L-Xylulose 5-phosphate + CO2 (R07125, EC 4.1.1.85). Catalysed by 3-dehydro-L-gulonate-6-phosphate decarboxylase: EFAU085_01069.
4) L-Xylulose 5-phosphate <=> L-Ribulose 5-phosphate. L-Ribulose 5-phosphate <=> L-Xylulose 5-phosphate (R03244, EC 5.1.3.22). Catalysed by L-ribulose-5-phosphate 3-epimerase: EFAU085_01070.
5) L-Ribulose 5-phosphate <=> D-Xylulose 5-phosphate (R05850, EC 5.1.3.4). Catalysed by L-ribulose-5-phosphate 4-epimerase: EFAU085_01071, EFAU085_02404.

Galacturonate degradation, bacteria, galacturonate => pyruvate + glyceraldehyde-3P (module M00631, complete in this genome):
1) D-Galacturonate <=> D-Tagaturonate (R01983, EC 5.3.1.12). Catalysed by glucuronate isomerase: EFAU085_01577, EFAU085_02629.
2) D-Tagaturonate <=> D-Altronate. D-Altronate + NAD+ <=> D-Tagaturonate + NADH + H+ (R02555, EC 1.1.1.58). Catalysed by tagaturonate reductase: EFAU085_02627.
3) D-Altronate <=> 2-Dehydro-3-deoxy-D-gluconate. D-Altronate <=> 2-Dehydro-3-deoxy-D-gluconate + H2O (R01540, EC 4.2.1.7). Catalysed by altronate hydrolase: EFAU085_02628.
4) 2-Dehydro-3-deoxy-D-gluconate <=> 2-Dehydro-3-deoxy-6-phospho-D-gluconate. Reaction R01541 (EFAU085_00212), as in step 4 of module M00061.
5) 2-Dehydro-3-deoxy-6-phospho-D-gluconate <=> Pyruvate + D-Glyceraldehyde 3-phosphate. Reaction R05605 (EFAU085_00211, EFAU085_01576), as in step 5 of module M00061.

Adenine ribonucleotide biosynthesis, IMP => ADP,ATP (module M00049, complete in this genome):
1) IMP <=> N6-(1,2-Dicarboxyethyl)-AMP. GTP + IMP + L-Aspartate <=> GDP + Orthophosphate + N6-(1,2-Dicarboxyethyl)-AMP (R01135, EC 6.3.4.4). Catalysed by adenylosuccinate synthase: EFAU085_00014.
2) N6-(1,2-Dicarboxyethyl)-AMP <=> AMP. N6-(1,2-Dicarboxyethyl)-AMP <=> Fumarate + AMP (R01083, EC 4.3.2.2). Catalysed by adenylosuccinate lyase: purB.
3) AMP <=> ADP. ATP + AMP <=> 2 ADP (R00127, EC 2.7.4.3). Catalysed by adenylate kinase: adk (EFAU085_00079).
4) ADP <=> ATP. ATP + NDP <=> ADP + Nucleoside triphosphate (R00331, EC 2.7.4.6). Catalysed by nucleoside-diphosphate kinase: EFAU085_00564.

C1-unit interconversion, prokaryotes (module M00140, complete in this genome):
1) Tetrahydrofolate <=> 5,10-Methylenetetrahydrofolate. 5,10-Methylenetetrahydrofolate + Glycine + H2O <=> Tetrahydrofolate + L-Serine (R00945, EC 2.1.2.1). Catalysed by glycine hydroxymethyltransferase: glyA (EFAU085_02363).
2) 5,10-Methylenetetrahydrofolate <=> 5,10-Methenyltetrahydrofolate. 5,10-Methylenetetrahydrofolate + NADP+ <=> 5,10-Methenyltetrahydrofolate + NADPH (R01220, EC 1.5.1.5). Catalysed by methylenetetrahydrofolate dehydrogenase (NADP+) / methenyltetrahydrofolate cyclohydrolase: folD (EFAU085_00821).
3) 5,10-Methenyltetrahydrofolate <=> 10-Formyltetrahydrofolate. 5,10-Methenyltetrahydrofolate + H2O <=> 10-Formyltetrahydrofolate + H+ (R01655, EC 3.5.4.9). Catalysed by methylenetetrahydrofolate dehydrogenase (NADP+) / methenyltetrahydrofolate cyclohydrolase: folD.
4) 10-Formyltetrahydrofolate <=> Tetrahydrofolate. Tetrahydrofolate + Formate + ATP <=> ADP + Orthophosphate + 10-Formyltetrahydrofolate (R00943, EC 6.3.4.3). Catalysed by formate--tetrahydrofolate ligase: fhs2 (EFAU085_01370).

Coenzyme A biosynthesis, pantothenate => CoA (module M00120, complete in this genome):
1) Pantothenate <=> D-4'-Phosphopantothenate. ATP + Pantothenate <=> ADP + D-4'-Phosphopantothenate (R03018, EC 2.7.1.33). Catalysed by type I pantothenate kinase: EFAU085_00037.
2) D-4'-Phosphopantothenate <=> (R)-4'-Phosphopantothenoyl-L-cysteine. CTP + D-4'-Phosphopantothenate + L-Cysteine <=> CMP + Diphosphate + (R)-4'-Phosphopantothenoyl-L-cysteine (R04231, EC 6.3.2.5). Catalysed by phosphopantothenate---cysteine ligase (CTP): EFAU085_00617.
3) (R)-4'-Phosphopantothenoyl-L-cysteine <=> Pantetheine 4'-phosphate. (R)-4'-Phosphopantothenoyl-L-cysteine <=> Pantetheine 4'-phosphate + CO2 (R03269, EC 4.1.1.36). Catalysed by phosphopantothenoylcysteine decarboxylase: coaC (EFAU085_00616).
4) Pantetheine 4'-phosphate <=> Dephospho-CoA. ATP + Pantetheine 4'-phosphate <=> Diphosphate + Dephospho-CoA (R03035, EC 2.7.7.3). Catalysed by pantetheine-phosphate adenylyltransferase: coaD (EFAU085_01267).
5) Dephospho-CoA <=> CoA. ATP + Dephospho-CoA <=> ADP + CoA (R00130, EC 2.7.1.24). Catalysed by dephospho-CoA kinase: EFAU085_01630.

Galactose degradation, Leloir pathway, galactose => alpha-D-glucose-1P (module M00632, complete in this genome):
1) D-Galactose <=> alpha-D-Galactose (R10619, EC 5.1.3.3). Catalysed by aldose 1-epimerase: EFAU085_00345, EFAU085_00376, EFAU085_00422.
2) alpha-D-Galactose <=> alpha-D-Galactose 1-phosphate. ATP + alpha-D-Galactose <=> ADP + alpha-D-Galactose 1-phosphate (R01092, EC 2.7.1.6). Catalysed by galactokinase: EFAU085_00421.
3) alpha-D-Galactose 1-phosphate + UDP-glucose <=> UDP-alpha-D-galactose + D-Glucose 1-phosphate. UDP-glucose + alpha-D-Galactose 1-phosphate <=> D-Glucose 1-phosphate + UDP-alpha-D-galactose (R00955, EC 2.7.7.12). Catalysed by UDPglucose--hexose-1-phosphate uridylyltransferase: EFAU085_01769.
4) UDP-alpha-D-galactose <=> UDP-glucose. UDP-glucose <=> UDP-alpha-D-galactose (R00291, EC 5.1.3.2). Catalysed by UDP-glucose 4-epimerase: EFAU085_00967, EFAU085_01770.

Fatty acid biosynthesis, initiation (module M00082, complete in this genome):
1) Acetyl-CoA <=> Malonyl-CoA. ATP + Acetyl-CoA + HCO3- <=> ADP + Orthophosphate + Malonyl-CoA (R00742, EC 6.4.1.2). Catalysed by acetyl-CoA carboxylase, biotin carboxylase subunit: EFAU085_01020; acetyl-CoA carboxylase carboxyl transferase subunit alpha: accA (EFAU085_01022); acetyl-CoA carboxylase carboxyl transferase subunit beta: accD (EFAU085_01021); acetyl-CoA carboxylase biotin carboxyl carrier protein: EFAU085_01018.
2) Malonyl-CoA <=> Malonyl-[acyl-carrier protein]. Malonyl-CoA + Acyl-carrier protein <=> CoA + Malonyl-[acyl-carrier protein] (R01626, EC 2.3.1.39). Catalysed by [acyl-carrier-protein] S-malonyltransferase: EFAU085_01015.
3) From the substrate of step 1: Acetyl-CoA <=> Acetyl-[acyl-carrier protein]. Reaction R01624. No gene is listed for this step.
4) Acetyl-[acyl-carrier protein] + Malonyl-[acyl-carrier protein] <=> Acetoacetyl-[acp]. Reaction R04355 (EFAU085_01017), as in step 1 of module M00083.
Alternative to steps 3-4: Acetyl-CoA + Malonyl-[acyl-carrier protein] <=> Acetoacetyl-[acp]. Acetyl-CoA + Malonyl-[acyl-carrier protein] <=> Acetoacetyl-[acp] + CoA + CO2 (R10707, EC 2.3.1.180). Catalysed by 3-oxoacyl-[acyl-carrier-protein] synthase III: EFAU085_01013.

Pyruvate oxidation, pyruvate => acetyl-CoA (module M00307, complete in this genome):
1) Pyruvate + Thiamin diphosphate => 2-(alpha-Hydroxyethyl)thiamine diphosphate. Pyruvate + Thiamin diphosphate <=> 2-(alpha-Hydroxyethyl)thiamine diphosphate + CO2 (R00014, EC 1.2.4.1, 2.2.1.6). Catalysed by pyruvate dehydrogenase E1 component subunit alpha: pdhA (EFAU085_01252); pyruvate dehydrogenase E1 component subunit beta: pdhB (EFAU085_01253); acetolactate synthase I/II/III large subunit: EFAU085_01827.
2) 2-(alpha-Hydroxyethyl)thiamine diphosphate + Enzyme N6-(lipoyl)lysine <=> [Dihydrolipoyllysine-residue acetyltransferase] S-acetyldihydrolipoyllysine + Thiamin diphosphate (R03270, EC 1.2.4.1). Catalysed by pyruvate dehydrogenase E1 component subunit alpha: pdhA; pyruvate dehydrogenase E1 component subunit beta: pdhB.
3) [Dihydrolipoyllysine-residue acetyltransferase] S-acetyldihydrolipoyllysine => Acetyl-CoA + Enzyme N6-(dihydrolipoyl)lysine. Acetyl-CoA + Enzyme N6-(dihydrolipoyl)lysine <=> CoA + [Dihydrolipoyllysine-residue acetyltransferase] S-acetyldihydrolipoyllysine (R02569, EC 2.3.1.12). Catalysed by pyruvate dehydrogenase E2 component (dihydrolipoyllysine-residue acetyltransferase): EFAU085_01254.
Alternative to steps 1-3: Pyruvate <=> Acetyl-CoA. Pyruvate + CoA + NAD+ <=> Acetyl-CoA + CO2 + NADH + H+ (R00209, EC 1.2.1.104). Catalysed by pyruvate dehydrogenase E1 component subunit alpha: pdhA; pyruvate dehydrogenase E1 component subunit beta: pdhB; dihydrolipoyl dehydrogenase: pdhD (EFAU085_01255); pyruvate dehydrogenase E2 component (dihydrolipoyllysine-residue acetyltransferase): EFAU085_01254. Alternatively: 2 Reduced ferredoxin + Acetyl-CoA + CO2 + 2 H+ <=> 2 Oxidized ferredoxin + Pyruvate + CoA (R01196, EC 1.2.7.1). Catalysed by pyruvate-ferredoxin/flavodoxin oxidoreductase: EFAU085_01697. Alternatively: Pyruvate + CoA + Oxidized flavodoxin <=> Acetyl-CoA + CO2 + Reduced flavodoxin (R10866, EC 1.2.8.1). Catalysed by pyruvate-ferredoxin/flavodoxin oxidoreductase: EFAU085_01697.
